One subsystem of 747.973 (emmamglass/Bacterial_Pathogens_GENRE_Database), a genome-scale metabolic model of Pasteurella multocida: 7 reactions and 16 genes.
The model file names no subsystems; reactions are grouped by the subsystem or pathway that their identifiers have in BiGG, VMH, KEGG or MetaCyc, so a group may be only a fragment of its pathway.
The model names genes by KEGG entries, such as lxy:O159_16300. These are probably homologs, not this organism's own genes.

1. Udpmurac(Oyl-L-Ala-D-Gamma-Glu-L-Lys-D-Ala-D-Ala):Undecaprenyl-Phosphate Phospho-N-Acetylmuramoyl-Pentapeptide-Transferase, EC 2.7.8.13
   Undecaprenylphosphate + UDPMurAc(oyl-L-Ala-D-gamma-Glu-L-Lys-D-Ala-D-Ala) <=> MurAc(oyl-L-Ala-D-gamma-Glu-L-Lys-D-Ala-D-Ala)-diphospho- undecaprenol + UMP  (cytosol)
   Genes: pdag:4362423_00239

2. Udp-N-Acetylmuramoyl-L-Alanyl-Gamma-D-Glutamyl-Meso-2,6-Diaminopimeloyl-D-Alanyl-D-Alanine:Undecaprenyl-Phosphate Phospho-N-Acetylmuramoyl-Pentapeptide-Transferase, EC 2.7.8.13
   UDP-N-acetylmuramoyl-L-alanyl-D-glutamyl-6-carboxy-L-lysyl-D-alanyl- D-alanine + Undecaprenylphosphate <=> Undecaprenyl-diphospho-N-acetylmuramoyl-L-alanyl-D-glutamyl-meso-2-6-diaminopimeloyl-D-alanyl-D-alanine + UMP  (cytosol)
   Genes: pdag:4362423_00239

3. Udp-N-Acetyl-D-Glucosamine:Undecaprenyl-Diphospho-N-Acetylmuramoyl-L-Alanyl-Gamma-D-Glutamyl-Meso-2,6-Diaminopimeloyl-D-Alanyl-D-Alanine 4-Beta-N-Acetylglucosaminlytransferase, EC 2.4.1.227
   Undecaprenyl-diphospho-N-acetylmuramoyl-L-alanyl-D-glutamyl-meso-2-6-diaminopimeloyl-D-alanyl-D-alanine + UDP-N-acetylglucosamine <=> Undecaprenyl-diphospho-N-acetylmuramoyl--N-acetylglucosamine-L-ala-D-glu-meso-2-6-diaminopimeloyl-D-ala-D-ala + UDP  (cytosol)
   Genes: lxy:O159_16300 or sur:STAUR_6639 or pdag:4362423_00242

4. Udp-N-Acetyl-D-Glucosamine:N-Acetyl-Alpha-D-Muramyl(Oyl-L-Ala-Gamma-D-Glu-L-Lys-D-Ala-D-Ala)-Diphosphoundecaprenol 4-Beta-N-Acetylglucosaminlytransferase, EC 2.4.1.227
   UDP-N-acetylglucosamine + MurAc(oyl-L-Ala-D-gamma-Glu-L-Lys-D-Ala-D-Ala)-diphospho- undecaprenol <=> Undecaprenyl-diphospho-N-acetylmuramoyl-(N-acetylglucosamine)-L-alanyl-gamma-D-glutamyl-L-lysyl-D-alanyl-D-alanine + UDP  (cytosol)
   Genes: lxy:O159_16300 or sur:STAUR_6639 or pdag:4362423_00242

5. L-alanyl-tRNA:undecaprenyl-diphospho-N-acetylmuramoyl-(N-acetylglucosamine)-L-alanyl-gamma-D-glutamyl-L-lysyl-D-alanyl-D-alanine N6-alanyltransferase, EC 2.3.2.10
   Undecaprenyl-diphospho-N-acetylmuramoyl-(N-acetylglucosamine)-L-alanyl-gamma-D-glutamyl-L-lysyl-D-alanyl-D-alanine + L-Alanyl-tRNA <=> Undecaprenyl-diphospho-N-acetylmuramoyl-(N-acetylglucosamine)-L-alanyl-gamma-D-glutamyl-L-lysyl-(L-alanyl)-D-alanyl-D-alanine + H+ + tRNA(Ala)  (cytosol)
   Genes: pgq:FK545_02090

6. [Poly-N-Acetyl-D-Glucosaminyl-(1->4)-(N-Acetyl-D-Muramoylpentapeptide)]-Diphosphoundecaprenol:[N-Acetyl-D-Glucosaminyl-(1->4)-N-Acetyl-D-Muramoylpentapeptide]-Diphosphoundecaprenol Polysaccharidetransferase, EC 2.4.1.129
   Bactoprenyl diphosphate => Undecaprenyl-diphospho-N-acetylmuramoyl--N-acetylglucosamine-L-ala-D-glu-meso-2-6-diaminopimeloyl-D-ala-D-ala  (cytosol)
   Genes: nja:NSJP_0442 or tit:Thit_1767 or pdag:4362423_00532 or bex:A11Q_585 or bcat:BBCT_0032 or nio:NITINOP_1542 or cpy:Cphy_1337

7. Udp-N-Acetylmuramoyl-L-Alanyl-D-Glutamyl-L-Lysine:Alanyl-D-Alanine Ligase (Adp-Forming), EC 6.3.2.10
   UDP-N-acetylmuramoyl-L-alanyl-D-glutamyl-L-lysine + ATP + Ala-Ala <=> UDP-N-acetylmuramoyl-L-alanyl-D-glutamyl-L-lysyl-D-alanyl-D-alanine + ADP + Phosphate + H+  (cytosol)
   Genes: pdag:4362423_00238 or hmo:HM1_1592 or kim:G3T16_04170 or halk:CUU95_12670

Subsystem: Peptidoglycan biosynthesis